AGORA2 Salmonella enterica subsp enterica serovar Typhi str Ty2: Heme synthesis
Organism: Salmonella enterica subsp enterica serovar Typhi str Ty2
9 reactions and 11 genes.

1. Ferrochelatase, Cytosol
   Fe2+ + Protoporphyrin => 2 H+ + Protoheme  (cytosol)
   Genes: T_RS12055

2. Heme O synthase, EC 2.5.1.-
   Farnesyl diphosphate + H2O + Protoheme => Heme O + Diphosphate  (cytosol)
   Genes: T_RS12310

3. glutamate-1-semialdehyde aminotransferase, EC 5.4.3.8
   L-Glutamate 1-semialdehyde <=> 5-Amino-4-oxopentanoate  (cytosol)
   Genes: T_RS01020

4. Porphobilinogen Synthase, EC 4.2.1.24
   2 5-Amino-4-oxopentanoate => 2 H2O + H+ + Porphobilinogen  (cytosol)
   Genes: T_RS12660

5. Hydroxymethylbilane Synthase, EC 2.5.1.61, 4.3.1.8
   H2O + 4 Porphobilinogen => Hydroxymethylbilane + 4 Ammonium  (cytosol)
   Genes: T_RS17060

6. Uroporphyrinogen-Iii Synthase, EC 4.2.1.75
   Hydroxymethylbilane => H2O + Uroporphyrinogen III  (cytosol)
   Genes: (T_RS17065 or WP_000025500.1) or (T_RS12670 or WP_001272711.1)

7. Uroporphyrinogen Decarboxylase (Uroporphyrinogen Iii), EC 4.1.1.37
   4 H+ + Uroporphyrinogen III => 4 CO2 + Coproporphyrinogen III  (cytosol)
   Genes: T_RS17585

8. Coproporphyrinogen Oxidase (O2 Required), EC 1.3.3.3
   Coproporphyrinogen III + 2 H+ + O2 => 2 CO2 + 2 H2O + Protoporphyrinogen IX  (cytosol)
   Genes: T_RS02055

9. uroporphyrinogen decarboxylase (uroporphyrinogen I), EC 4.1.1.37
   UroporphyrinogenI + 4 H+ => 4 CO2 + Coproporphyrinogen I  (cytosol)
   Genes: T_RS17585